Leaf187 (apachecolab/GEM-Generation-Pipeline): Pentose phosphate pathway
Organism: an organism or community that the file does not name
20 reactions and 18 genes.

reaction | equation | compartment | EC | gene rule | PMID
5-dehydro-D-gluconate reductase | 5-Dehydro-D-gluconate + H+ + NADPH -> D-Gluconate + NADP+ | cytosol | 1.1.1.69 | WP_055968351.1 | -
Arabinose reductase | L-Arabinose + H+ + NADPH -> L Arabinitol + NADP+ | cytosol | 1.1.1.2, 1.1.1.21 | WP_055970197.1 | -
Deoxyribokinase | ATP + Deoxyribose -> 2-Deoxy-D-ribose 5-phosphate + ADP + H+ | cytosol | 2.7.1.15 | WP_055968899.1 | -
Deoxyribose-phosphate aldolase | 2-Deoxy-D-ribose 5-phosphate -> Acetaldehyde + Glyceraldehyde 3-phosphate | cytosol | 4.1.2.4 | WP_023467449.1 | -
Transaldolase | Glyceraldehyde 3-phosphate + Sedoheptulose 7-phosphate <-> D-Erythrose 4-phosphate + D-Fructose 6-phosphate | cytosol | 2.2.1.2 | WP_023469552.1 | -
Sedoheptulose 1,7-bisphosphate D-glyceraldehyde-3-phosphate-lyase | Sedoheptulose 1,7-bisphosphate <-> Dihydroxyacetone phosphate + D-Erythrose 4-phosphate | cytosol | 4.1.2.13 | WP_023469553.1 | -
Transketolase | D-Erythrose 4-phosphate + D-Xylulose 5-phosphate <-> D-Fructose 6-phosphate + Glyceraldehyde 3-phosphate | cytosol | 2.2.1.1 | WP_023467774.1 | -
Transketolase | Alpha-D-Ribose 5-phosphate + D-Xylulose 5-phosphate <-> Glyceraldehyde 3-phosphate + Sedoheptulose 7-phosphate | cytosol | 2.2.1.1 | WP_023467774.1 | -
Phosphofructokinase (s7p) | ATP + Sedoheptulose 7-phosphate -> ADP + H+ + Sedoheptulose 1,7-bisphosphate | cytosol | 2.7.1.11 | WP_217448980.1 | -
Phosphopentomutase 2 (deoxyribose) | 2-Deoxy-D-ribose 1-phosphate <-> 2-Deoxy-D-ribose 5-phosphate | cytosol | 5.4.2.7 | WP_055967084.1 | -
Glucose dehydrogenase (ubiquinone-8 as acceptor) (periplasm) | D-Glucose [periplasm] + H_2O [periplasm] + Ubiquinone-8 [cytosol] -> D-Gluconate [periplasm] + H+ [periplasm] + Ubiquinol-8 [cytosol] | several | - | WP_058713752.1 | -
Gluconokinase | ATP + D Gluconate <-> 6-Phospho-D-gluconate + ADP + H+ | cytosol | 2.7.1.12 | WP_055969732.1 | -
Phosphogluconate dehydrogenase | 6-Phospho-D-gluconate + NADP+ -> CO_2 + NADPH + D-Ribulose 5-phosphate | cytosol | 1.1.1.351, 1.1.1.44 | WP_035395489.1 | -
Ribulose 5-phosphate 3-epimerase | D-Ribulose 5-phosphate <-> D-Xylulose 5-phosphate | cytosol | 5.1.3.1 | WP_029342106.1 | -
Ribose-5-phosphate isomerase | Alpha-D-Ribose 5-phosphate <-> D-Ribulose 5-phosphate | cytosol | 5.3.1.6 | WP_029342752.1 or WP_055967216.1 | -
Phosphopentomutase | Alpha-D-Ribose 1-phosphate <-> Alpha-D-Ribose 5-phosphate | cytosol | 5.4.2.2, 5.4.2.7 | WP_055967084.1 | -
Phosphoribosylpyrophosphate synthetase | ATP + Alpha-D-Ribose 5-phosphate <-> AMP + H+ + 5-Phospho-alpha-D-ribose 1-diphosphate | cytosol | 2.7.6.1 | WP_012368955.1 or WP_235515939.1 | -
Ribokinase | ATP + D-Ribose -> ADP + H+ + Alpha-D-Ribose 5-phosphate | cytosol | 2.7.1.15 | WP_055968899.1 | -
D-ribulokinase (D-ribulose) | ATP + D-Ribulose -> ADP + H+ + D-Ribulose 5-phosphate | cytosol | 2.7.1.16, 2.7.1.47 | WP_055970043.1 | -
L-ribulokinase (L-ribulose) | ATP + L-Ribulose -> ADP + H+ + L-Ribulose 5-phosphate | cytosol | 2.7.1.16 | WP_055970043.1 | -

Genes: WP_055968351.1, WP_055970197.1, WP_055968899.1, WP_023467449.1, WP_023469553.1, WP_058713752.1, WP_035395489.1, WP_055969732.1, WP_217448980.1, WP_055967084.1, WP_012368955.1, WP_235515939.1, WP_055970043.1, WP_029342106.1, WP_029342752.1, WP_055967216.1, WP_023469552.1, WP_023467774.1